One subsystem of SRR9220611.asm1 (Gibbons-Lab/2021_microbiome_course_data), a genome-scale metabolic model of an organism or community that the file does not name: 57 reactions and 54 genes.
The model file names no subsystems; reactions are grouped by the subsystem or pathway that their identifiers have in BiGG, VMH, KEGG or MetaCyc, so a group may be only a fragment of its pathway.

reaction | equation | compartment | EC | gene rule | PMID
Acetylornithine deacetylase | N2-Acetyl-L-ornithine + H2O => Acetate + Ornithine | cytosol | 3.5.1.14, 3.5.1.16 | k141_57_91 or k141_97_164 | -
Ornithine carbamoyltransferase | Carbamoyl phosphate + Ornithine <=> L-Citrulline + H+ + Phosphate | cytosol | 2.1.3.3 | k141_79_21 | -
Argininosuccinate synthase | L-Aspartate + ATP + L-Citrulline => AMP + N(omega)-(L-Arginino)succinate + H+ + Diphosphate | cytosol | 6.3.4.5 | k141_0_94 or k141_57_94 | -
Argininosuccinate lyase | N(omega)-(L-Arginino)succinate <=> L-Arginine + Fumarate | cytosol | 4.3.2.1 | k141_0_94 or k141_57_94 | -
Arginine decarboxylase | L-Arginine + H+ => Agmatine + CO2 | cytosol | 4.1.1.19 | k141_52_46 or k141_71_209 | -
Agmatinase | Agmatine + H2O => Putrescine + Urea | cytosol | 3.5.3.11 | k141_71_211 | -
Putrescine Transaminase | 2-Oxoglutarate + Putrescine => 4-Aminobutanal + L-Glutamate | cytosol | 2.6.1.29, 2.6.1.82 | k141_71_506 or k141_71_54 | -
Aminobutyraldehyde dehydrogenase | 4-Aminobutanal + H2O + NAD+ => 4-Aminobutanoate + 2 H+ + NADH | cytosol | 1.2.1.-, 1.2.1.19, 1.2.1.3 | k141_37_15 or k141_83_103 or k141_85_29 or k141_97_138 | -
4-aminobutyrate transaminase | 4-Aminobutanoate + 2-Oxoglutarate => L-Glutamate + Succinic semialdehyde | cytosol | 2.6.1.19 | k141_29_222 or k141_71_506 or k141_97_140 | -
N-acetylglutamate synthase | Acetyl-CoA + L-Glutamate => N-Acetyl-L-glutamate + CoA + H+ | cytosol | 2.3.1.1 | k141_37_9 or k141_71_353 | -
Acetylglutamate kinase | N-Acetyl-L-glutamate + ATP => N-Acetyl-L-glutamyl 5-phosphate + ADP | cytosol | 2.7.2.8 | k141_57_93 | -
N-acetyl-g-glutamyl-phosphate reductase | N-Acetyl-L-glutamate 5-semialdehyde + NADP+ + Phosphate <=> N-Acetyl-L-glutamyl 5-phosphate + H+ + NADPH | cytosol | 1.2.1.38 | k141_57_92 | -
Acetylornithine transaminase | N2-Acetyl-L-ornithine + 2-Oxoglutarate <=> N-Acetyl-L-glutamate 5-semialdehyde + L-Glutamate | cytosol | 2.6.1.11 | k141_22_174 or k141_29_222 or k141_71_506 or k141_71_54 or k141_97_140 | -
N-acetylornithine deacetylase | N-Acetyl-L-glutamate 5-semialdehyde + H2O => Acetate + L-Glutamate 5-semialdehyde | cytosol | - | k141_57_91 | -
Ornithine transaminase | 2-Oxoglutarate + Ornithine <=> L-Glutamate 5-semialdehyde + L-Glutamate | cytosol | 2.6.1.13 | k141_22_174 or k141_29_222 or k141_71_54 | -
Glutamate 5-kinase | ATP + L-Glutamate => ADP + L-Glutamate 5-phosphate | cytosol | 2.7.2.11 | k141_109_17 or k141_109_18 | -
Glutamate-5-semialdehyde dehydrogenase | L-Glutamate 5-phosphate + H+ + NADPH => L-Glutamate 5-semialdehyde + NADP+ + Phosphate | cytosol | 1.2.1.41 | k141_109_18 | -
Glutamate 5 semialdehyde dehydrogenase | L-Glutamate 5-phosphate + H+ + NADH => L-Glutamate 5-semialdehyde + NAD+ + Phosphate | cytosol | 1.2.1.41 | k141_109_18 | -
2-keto-4-methylthiobutyrate transamination | 2-keto-4-methylthiobutyrate + L-Glutamate => 2-Oxoglutarate + L-Methionine | cytosol | 2.6.1.5, 2.6.1.57 | k141_52_112 | -
L erythro 4 Hydroxyglutamate2 oxoglutarate aminotransferase | 2-Oxoglutarate + L erythro 4 Hydroxyglutamate => 4 Hydroxy 2 oxoglutarate + L-Glutamate | cytosol | 2.6.1.23 | k141_105_146 or k141_29_348 or k141_37_20 or k141_52_112 or k141_88_61 | -
Succinylornithine transaminase | 2-Oxoglutarate + N2-Succinyl-L-ornithine => L-Glutamate + N2-Succinyl-L-glutamate 5-semialdehyde | cytosol | 2.6.1.81 | k141_22_174 or k141_29_222 | -
Succinylglutamic semialdehyde dehydrogenase | H2O + NAD+ + N2-Succinyl-L-glutamate 5-semialdehyde => 2 H+ + NADH + N2-Succinyl-L-glutamate | cytosol | 1.2.1.71 | k141_29_224 | -
Succinylglutamate desuccinylase | H2O + N2-Succinyl-L-glutamate => L-Glutamate + Succinate | cytosol | 3.5.1.96 | k141_29_226 | -
Succinate-semialdehyde dehydrogenase (NAD) | H2O + NAD+ + Succinic semialdehyde => 2 H+ + NADH + Succinate | cytosol | 1.2.1.16, 1.2.1.24 | k141_40_22 or k141_71_507 or k141_71_7 or k141_97_74 | -
Succinate-semialdehyde dehydrogenase (NADP) | H2O + NADP+ + Succinic semialdehyde => 2 H+ + NADPH + Succinate | cytosol | 1.2.1.16, 1.2.1.79 | k141_40_22 or k141_71_507 or k141_94_3 or k141_97_74 | -
Spermidine synthase | S-Adenosylmethioninamine + Putrescine => 5-Methylthioadenosine + H+ + Spermidine | cytosol | 2.5.1.16 | k141_79_293 | -
Methylthioadenosine nucleosidase | 5-Methylthioadenosine + H2O => 5-Methylthio-D-ribose + Adenine | cytosol | 3.2.2.16, 3.2.2.9 | k141_79_331 | -
5-methylthioribose kinase | 5-Methylthio-D-ribose + ATP => 5-Methylthio-5-deoxy-D-ribose 1-phosphate + ADP + H+ | cytosol | 2.7.1.100 | - | -
5-methylthioribose-1-phosphate isomerase | 5-Methylthio-5-deoxy-D-ribose 1-phosphate <=> 5-Methylthio-5-deoxy-D-ribulose 1-phosphate | cytosol | 5.3.1.23 | - | -
5-Methylthio-5-deoxy-D-ribulose 1-phosphate dehydratase | 5-Methylthio-5-deoxy-D-ribulose 1-phosphate => 2,3-diketo-5-methylthio-1-phosphopentane + H2O | cytosol | 4.2.1.109 | - | -
Glutathionylspermidine synthetase | ATP + Reduced glutathione + Spermidine => ADP + Glutathionylspermidine + H+ + Phosphate | cytosol | 6.3.1.8, 6.3.1.9 | k141_71_133 | -
Glutathionylspermidine amidase | Glutathionylspermidine + H2O => Reduced glutathione + Spermidine | cytosol | 3.5.1.-, 3.5.1.78 | k141_71_133 | -
Arginine racemase | L-Arginine <=> D-Arginine | cytosol | - | k141_52_113 | -
Arginine succinyltransferase | L-Arginine + Succinyl-CoA => CoA + H+ + N2-Succinyl-L-arginine | cytosol | 2.3.1.109 | k141_29_223 | -
Succinylarginine dihydrolase | 2 H2O + 2 H+ + N2-Succinyl-L-arginine => CO2 + 2 Ammonium + N2-Succinyl-L-ornithine | cytosol | 3.5.3.23 | k141_29_225 | -
Ornithine carbamoyltransferase  catabolic | L-Citrulline + H+ + Phosphate => Carbamoyl phosphate + Ornithine | cytosol | - | k141_79_21 | -
Ornithine Decarboxylase | H+ + Ornithine => CO2 + Putrescine | cytosol | 4.1.1.17 | k141_71_181 or k141_71_332 | -
Adenosylmethionine decarboxylase | S-Adenosyl-L-methionine + H+ => S-Adenosylmethioninamine + CO2 | cytosol | 4.1.1.50 | k141_79_292 | -
Aminopeptidase (pro-gly) | H2O + L-Prolinylglycine => Glycine + L-Proline | cytosol | - | k141_109_12 or k141_79_27 or k141_88_65 or k141_94_76 | -
Proline dehydrogenase | FAD + L-Proline => 1-Pyrroline-5-carboxylate + FADH2 + H+ | cytosol | 1.5.-.-, 1.5.99.8 | k141_13_10 | -
1-pyrroline-5-carboxylate dehydrogenase | 1-Pyrroline-5-carboxylate + 2 H2O + NAD+ => L-Glutamate + H+ + NADH | cytosol | 1.2.1.88, 1.5.1.12 | k141_13_10 | -
Pyrroline-5-carboxylate reductase | 1-Pyrroline-5-carboxylate + 2 H+ + NADPH => NADP+ + L-Proline | cytosol | 1.5.1.2 | k141_108_110 | -
Proline dehydrogenase (q8) | L-Proline + Ubiquinone-8 => 1-Pyrroline-5-carboxylate + H+ + Ubiquinol-8 | cytosol | - | k141_13_10 | -
Pyrroline-5-carboxylate reductase(nadh) | 1-Pyrroline-5-carboxylate + 2 H+ + NADH => NAD+ + L-Proline | cytosol | 1.5.1.2, 1.5.99.8 | k141_108_110 | -
PROR | L-Proline <=> D-Proline + H+ | cytosol | - | k141_84_3 | -
Arginine decarboxylase | L-Arginine + H+ => Agmatine + CO2 | periplasm | 4.1.1.19 | k141_71_209 | -
Carbamoyl-phosphate synthase (glutamine-hydrolysing) | 2 ATP + L-Glutamine + H2O + Bicarbonate => 2 ADP + Carbamoyl phosphate + L-Glutamate + 2 H+ + Phosphate | cytosol | 6.3.5.5 | k141_79_15 or k141_79_208 or k141_79_209 or (k141_79_208 and k141_79_209) | -
Oxoarginine decarboxylase | 2-Oxoarginine + H+ => CO2 + 4-Guanidinobutanal | cytosol | 4.1.1.75 | - | -
4 Guanidinobutanoate | 4-Guanidinobutanal + H2O + NAD+ => 4 Guanidinobutanoate + 2 H+ + NADH | cytosol | 1.2.1.54 | k141_97_138 | -
4-Guanidinobutanoate amidinohydrolase | 4 Guanidinobutanoate + H2O => 4-Aminobutanoate + Urea | cytosol | 3.5.3.7 | k141_71_211 | -
L hydroxyproline reductase  NAD | L 1 Pyrroline 3 hydroxy 5 carboxylate + 2 H+ + NADH => Trans 4 Hydroxy L proline + NAD+ | cytosol | 1.5.1.12, 1.5.1.2 | k141_108_110 | -
L hydroxyproline reductase  NADP | L 1 Pyrroline 3 hydroxy 5 carboxylate + 2 H+ + NADPH <=> Trans 4 Hydroxy L proline + NADP+ | cytosol | 1.5.1.12, 1.5.1.2 | k141_108_110 | -
Trans-4-Hydroxy-L-proline:NAD+ 5-oxidoreductase Arginine and proline metabolism EC:1.5.1.2 | Trans 4 Hydroxy L proline + NAD+ <=> L 1 Pyrroline 3 hydroxy 5 carboxylate + 2 H+ + NADH | cytosol | 1.5.1.12, 1.5.1.2 | k141_13_10 | -
L-1-pyrroline-3-hydroxy-5-carboxylate dehydrogenase | L 1 Pyrroline 3 hydroxy 5 carboxylate + 2 H2O + NAD+ => L erythro 4 Hydroxyglutamate + H+ + NADH | cytosol | 1.2.1.88, 1.5.1.12 | k141_13_10 | -
PY5CCR | L 1 Pyrroline 3 hydroxy 5 carboxylate + NADH + 2 H+ => Trans 4 Hydroxy L proline + NAD+ | cytosol | - | k141_108_110 | -
PY5CCR2 | L 1 Pyrroline 3 hydroxy 5 carboxylate + NADPH + 2 H+ => Trans 4 Hydroxy L proline + NADP+ | cytosol | - | k141_108_110 | -
PY5CDHE | L 1 Pyrroline 3 hydroxy 5 carboxylate + 2 H2O + NADP+ => L erythro 4 Hydroxyglutamate + H+ + NADPH | cytosol | - | k141_13_10 | -

Subsystem: Arginine and proline metabolism